Mismatch repair - Halomonas sp. MS1
KEGG pathway hams03430
Organism: Halomonas sp. MS1 (Prokaryotes > Bacteria > other Gammaproteobacteria > Halomonas)
Projected from a reference pathway through KEGG orthologs, so not all of it need apply to this organism.
Only part of this genome's gene assignments is listed here.
Class: Genetic Information Processing > Replication and repair

Genes:
- sbcB (NF683_09585): exodeoxyribonuclease I [K01141; EC 3.1.11.1]
- ligB (NF683_07435): DNA ligase (NAD+) [K01972; EC 6.5.1.2]
- ligA (NF683_11065): DNA ligase (NAD+) [K01972; EC 6.5.1.2]
- dnaE (NF683_09980): DNA polymerase III subunit alpha [K02337; EC 2.7.7.7]
- dnaN (NF683_07175): DNA polymerase III subunit beta [K02338; EC 2.7.7.7]
- holA (NF683_15800): DNA polymerase III subunit delta [K02340; EC 2.7.7.7]
- NF683_02730: DNA polymerase III subunit epsilon [K02342; EC 2.7.7.7]
- dnaQ (NF683_16770): DNA polymerase III subunit epsilon [K02342; EC 2.7.7.7]
- dnaX (NF683_13825): DNA polymerase III subunit gamma/tau [K02343; EC 2.7.7.7]
- ssb (NF683_07835): single-strand DNA-binding protein [K03111]
- mutS (NF683_10905): DNA mismatch repair protein MutS [K03555]
- mutL (NF683_19845): DNA mismatch repair protein MutL [K03572]
- xseA (NF683_11130): exodeoxyribonuclease VII large subunit [K03601; EC 3.1.11.6]
